Sulfur relay system - Sinorhizobium meliloti SM11
KEGG pathway smx04122
Organism: Sinorhizobium meliloti SM11 (Prokaryotes > Bacteria > Alphaproteobacteria > Sinorhizobium)
Derived from the reference map by orthology, which does not show that the pathway is active here.
Class: Genetic Information Processing > Folding, sorting and degradation

Ubiquitin and ubiquitin-like proteins (Ubls) are signalling messengers that control many cellular functions, such as cell proliferation, apoptosis, and DNA repair. It is suggested that Ub-protein modification evolved from prokaryotic sulfurtransfer systems. Molybdenum cofactor (Moco) and thiamin are sulfur-containing cofactors whose biosynthesis includes a key sulfur transfer step that uses unique sulfur carrier proteins, MoaD and ThiS. Ubiquitin, MoaD, and ThiS are all structurally related proteins whose C-termini are activated through adenylation by homologous E1-like enzymes. s2T biosynthesis may share similar chemistry with Moco and thiamin synthesis. In Saccharomyces cerevisiae, Urm1 and Uba4 function as part of a ubl protein conjugation system, though they have sequence homology to bacterial sulfur-transfer enzymes and the ability to function in sulfur transfer.

## Interactions and regulation (reference wiring, genes placed by orthology)
- Key: -> activation, -| inhibition, => induced expression, =| repressed expression, --- binding, -+- dissociation, ..> indirect effect, -/- lost interaction, ... state change.
- nifS -> sseA/thtR
- nifS -> SM11_chr2846 [tusA]
- moaD group (moaD, SM11_chr1789 [moaD], SM11_pC0123 [moaD], SM11_pC0452 [moaD]) --- moeB
- moaD group -> moaE
- nifS -> moeB

## Genes
- nifS (SM11_chr1662): putative cysteine desulfurase [K04487; EC 2.8.1.7]
- sseA (SM11_chr1871): putative 3-mercaptopyruvate sulfurtransferase [K01011; EC 2.8.1.1, 2.8.1.2]
- thtR (SM11_pD0611): putative exported sulfurtransferase, Rhodanese protein [K01011; EC 2.8.1.1, 2.8.1.2]
- SM11_chr2846: SirA family protein [K04085; EC 2.8.1.-]
- trmU (SM11_chr2876): tRNA (5-methylaminomethyl-2-thiouridylate)-methyltransferase [K00566; EC 2.8.1.13]
- moaE (SM11_chr2495): molybdopterin MPT converting factor subunit 2 [K03635; EC 2.8.1.12]
- moaA (SM11_chr1535): Molybdenum cofactor biosynthesis protein [K03639; EC 4.1.99.22]
- SM11_chr1789: hypothetical protein [K03636]
- moaD (SM11_chr2494): molybdopterin MPT converting factor subunit 1 [K03636]
- SM11_pC0123: thiamineS protein [K03636]
- SM11_pC0452: conserved hypothetical protein [K03636]
- moeB (SM11_chr3661): probabable MoeB [K21029; EC 2.7.7.80]
- moeB (SM11_pC0124): molybdopterin biosynthesis protein MoeB [K21147; EC 2.7.7.80, 2.7.7.-, 2.8.1.11, 2.8.1.-]
- moaC (SM11_chr1746): molybdenum cofactor biosynthesis protein [K03637; EC 4.6.1.17]
